Pathway: Cell cycle - Caulobacter - Mesorhizobium sp. WSM4904
KEGG pathway mews04112
Organism: Mesorhizobium sp. WSM4904 (Prokaryotes > Bacteria > Alphaproteobacteria > Mesorhizobium)
Genes are placed on KEGG's reference pathway by orthology. The organism may not use every step.
Only part of this genome's gene assignments is listed here.
Class: Cellular Processes > Cell growth and death

Genes:
lon (QAZ47_19110): ATP-dependent Lon protease [K01338; EC 3.4.21.53]
dnaA (QAZ47_00005): chromosomal replication initiator protein [K02313]
murG (QAZ47_16470): UDP-N-acetylglucosamine--N-acetylmuramyl-(pentapeptide) pyrophosphoryl-undecaprenol N-acetylglucosamine transferase [K02563; EC 2.4.1.227]
QAZ47_09655: Flp family type IVb pilin [K02651]
ftsZ (QAZ47_15575): cell division protein FtsZ [K03531]
ftsZ (QAZ47_16500): cell division protein FtsZ [K03531]
clpX (QAZ47_19105): ATP-dependent Clp protease ATP-binding subunit ClpX [K03544]
ftsW (QAZ47_16465): peptidoglycan glycosyltransferase [K03588; EC 2.4.99.28]
ftsA (QAZ47_16495): cell division protein FtsA [K03590]
rseP (QAZ47_20470): regulator of sigma E protease [K11749; EC 3.4.24.-]
QAZ47_12550: histidine phosphotransferase family protein [K13588]
